GCA_900637515.1 (dienerlab/2026_strain_course): mycolate biosynthesis
Organism: an organism or community that the file does not name
84 reactions and 8 genes.

- ATP + H2CO3 + Propionyl-CoA => Phosphate + H+ + ADP + D-methylmalonyl-CoA in the cytosol. Propanoyl-CoA:carbon-dioxide ligase (ADP-forming) (EC 6.4.1.3), encoded by LR134375_1_603.
- H+ + NADH + (2E)-Dodecenoyl-[acp] => NAD + Dodecanoyl-ACP in the cytosol. Dodecanoyl-[acyl-carrier protein]:malonyl-CoA C-acyltransferase(decarboxylating, oxoacyl- and enoyl-reducing) (EC 1.3.1.9), encoded by LR134375_1_1194 or LR134375_1_1201.
- H+ + Dodecanoyl-ACP + Malonyl-acyl-carrierprotein- => CO2 + 3-oxotetradecanoyl-acp + ACP in the cytosol. dodecanoyl-[acyl-carrier-protein]:malonyl-[acyl-carrier-protein] C-acyltransferase (decarboxylating) (EC 2.3.1.179, 2.3.1.41), encoded by LR134375_1_1189 or LR134375_1_1195.
- NADP + HMA <=> H+ + NADPH + 3-oxotetradecanoyl-acp in the cytosol. (3R)-3-Hydroxytetradecanoyl-[acyl-carrier-protein]:NADP+ oxidoreductase (EC 1.1.1.100), encoded by LR134375_1_1192.
- Acetyl-CoA + ACP <=> CoA + Acetyl-ACP in the cytosol. acetyl-CoA:[acyl-carrier-protein] S-acetyltransferase (EC 2.3.1.180), encoded by LR134375_1_1195.
- H+ + Malonyl-acyl-carrierprotein- + Acetyl-ACP => CO2 + Acetoacetyl-ACP + ACP in the cytosol. Acyl-[acyl-carrier-protein]:malonyl-[acyl-carrier-protein] C-acyltransferase (decarboxylating) (EC 2.3.1.179, 2.3.1.41), encoded by LR134375_1_1189 or LR134375_1_1195.
- NADP + (R)-3-Hydroxybutanoyl-[acyl-carrier protein] <=> H+ + NADPH + Acetoacetyl-ACP in the cytosol. (3R)-3-Hydroxybutanoyl-[acyl-carrier protein]:NADP+ oxidoreductase (EC 1.1.1.100), encoded by LR134375_1_1192.
- Malonyl-CoA + ACP => CoA + Malonyl-acyl-carrierprotein- in the cytosol. Malonyl-CoA:[acyl-carrier-protein] S-malonyltransferase (EC 2.3.1.39), encoded by LR134375_1_1193.
- H+ + Octanoyl-ACP + Malonyl-acyl-carrierprotein- => CO2 + 3-oxodecanoyl-acp + ACP in the cytosol. Octanoyl-[acyl-carrier protein]:malonyl-[acyl-carrier-protein] C-acyltransferase (decarboxylating) (EC 2.3.1.179, 2.3.1.41), encoded by LR134375_1_1189 or LR134375_1_1195.
- H+ + NADPH + 3-oxodecanoyl-acp => NADP + (R)-3-Hydroxydecanoyl-[acyl-carrier protein] in the cytosol. (3R)-3-Hydroxydecanoyl-[acyl-carrier-protein]:NADP+ oxidoreductase (EC 1.1.1.100), encoded by LR134375_1_1192.
- (R)-3-Hydroxydecanoyl-[acyl-carrier protein] <=> H2O + (2E)-Decenoyl-[acp] in the cytosol. (3R)-3-Hydroxybutanoyl-[acyl-carrier-protein] hydro-lyase (EC 4.2.1.59), no gene assigned.
- H+ + NADH + (2E)-Decenoyl-[acp] => NAD + Decanoyl-ACP in the cytosol. Decanoyl-[acyl-carrier protein]:malonyl-CoA C-acyltransferase(decarboxylating, oxoacyl- and enoyl-reducing) (EC 1.3.1.9), encoded by LR134375_1_1194 or LR134375_1_1201.
- H+ + Decanoyl-ACP + Malonyl-acyl-carrierprotein- => CO2 + 3-oxododecanoyl-acp + ACP in the cytosol. Decanoyl-[acyl-carrier protein]:malonyl-[acyl-carrier-protein] C-acyltransferase (decarboxylating) (EC 2.3.1.179, 2.3.1.41), encoded by LR134375_1_1189 or LR134375_1_1195.
- NADP + D-3-Hydroxydodecanoyl-[acp] <=> H+ + NADPH + 3-oxododecanoyl-acp in the cytosol. (3R)-3-Hydroxydodecanoyl-[acyl-carrier-protein]:NADP+ oxidoreductase (EC 1.1.1.100), encoded by LR134375_1_1192.
- H+ + Myristoyl-ACP + Malonyl-acyl-carrierprotein- => CO2 + 3-oxohexadecanoyl-acp + ACP in the cytosol. Tetradecanoyl-[acyl-carrier protein]:malonyl-[acyl-carrier-protein] C-acyltransferase (decarboxylating) (EC 2.3.1.179, 2.3.1.41), encoded by LR134375_1_1189 or LR134375_1_1195.
- NADP + R-3-hydroxypalmitoyl-acyl-carrierprotein- <=> H+ + NADPH + 3-oxohexadecanoyl-acp in the cytosol. (3R)-3-Hydroxypalmitoyl-[acyl-carrier-protein]:NADP+ oxidoreductase (EC 1.1.1.100), encoded by LR134375_1_1192.
- H+ + Butyryl-ACP + Malonyl-acyl-carrierprotein- => CO2 + 3-Oxohexanoyl-[acp] + ACP in the cytosol. butyryl-[acyl-carrier protein]:malonyl-[acyl-carrier-protein] C-acyltransferase (decarboxylating) (EC 2.3.1.179, 2.3.1.41), encoded by LR134375_1_1189 or LR134375_1_1195.
- NADP + D-3-Hydroxyhexanoyl-[acp] <=> H+ + NADPH + 3-Oxohexanoyl-[acp] in the cytosol. (3R)-3-Hydroxyhexanoyl-[acyl-carrier-protein]:NADP+ oxidoreductase (EC 1.1.1.100), encoded by LR134375_1_1192.
- H+ + Hexanoyl-ACP + Malonyl-acyl-carrierprotein- => CO2 + 3-oxooctanoyl-acp + ACP in the cytosol. hexanoyl-[acyl-carrier protein]:malonyl-[acyl-carrier-protein] C-acyltransferase (decarboxylating) (EC 2.3.1.179, 2.3.1.41), encoded by LR134375_1_1189 or LR134375_1_1195.
- NADP + (R)-3-Hydroxyoctanoyl-[acyl-carrier protein] <=> H+ + NADPH + 3-oxooctanoyl-acp in the cytosol. (3R)-3-Hydroxyoctanoyl-[acyl-carrier-protein]:NADP+ oxidoreductase (EC 1.1.1.100), encoded by LR134375_1_1192.
- H+ + Malonyl-acyl-carrierprotein- + cis-dec-3-enoyl-[acyl-carrier protein] => CO2 + ACP + 3-oxo-cis-dodec-5-enoyl-[acyl-carrier protein] in the cytosol. 3-oxoacyl-[acyl-carrier-protein] synthase (n-C12:1) (EC 2.3.1.179, 2.3.1.41), encoded by LR134375_1_1189.
- H+ + NADPH + 3-oxo-cis-dodec-5-enoyl-[acyl-carrier protein] <=> NADP + (R)-3-hydroxy-cis-dodec-5-enoyl-[acyl-carrier protein] in the cytosol. 3-oxoacyl-[acyl-carrier-protein] reductase (n-C12:1) (EC 1.1.1.100), encoded by LR134375_1_1192.
- (R)-3-hydroxy-cis-dodec-5-enoyl-[acyl-carrier protein] => H2O + trans-3-cis-5-dodecenoyl-[acyl-carrier protein] in the cytosol. 3-hydroxyacyl-[acyl-carrier-protein] dehydratase (n-C12:1) (EC 4.2.1.59), no gene assigned.
- H+ + NADH + trans-3-cis-5-dodecenoyl-[acyl-carrier protein] <=> NAD + cis-dodec-5-enoyl-[acyl-carrier protein] in the cytosol. enoyl-[acyl-carrier-protein] reductase (NADH) (n-C12:1) (EC 1.3.1.9), encoded by LR134375_1_1194 or LR134375_1_1201.
- H+ + Malonyl-acyl-carrierprotein- + cis-dodec-5-enoyl-[acyl-carrier protein] => CO2 + ACP + 3-oxo-cis-myristol-7-eoyl-[acyl-carrier protein] in the cytosol. 3-oxoacyl-[acyl-carrier-protein] synthase (n-C14:1) (EC 2.3.1.179, 2.3.1.41), encoded by LR134375_1_1189.
- H+ + NADPH + 3-oxo-cis-myristol-7-eoyl-[acyl-carrier protein] <=> NADP + (R)-3-hydroxy-cis-myristol-7-eoyl-[acyl-carrier protein] in the cytosol. 3-oxoacyl-[acyl-carrier-protein] reductase (n-C14:1) (EC 1.1.1.100), encoded by LR134375_1_1192.
- (R)-3-hydroxy-cis-myristol-7-eoyl-[acyl-carrier protein] => H2O + trans-3-cis-7-myristoleoyl-[acyl-carrier protein] in the cytosol. 3-hydroxyacyl-[acyl-carrier-protein] dehydratase (n-C14:1) (EC 4.2.1.59), no gene assigned.
- H+ + NADH + trans-3-cis-7-myristoleoyl-[acyl-carrier protein] <=> NAD + Tetradecenoyl-ACP in the cytosol. enoyl-[acyl-carrier-protein] reductase (NADH) (n-C14:1) (EC 1.3.1.9), encoded by LR134375_1_1194 or LR134375_1_1201.
- H+ + Malonyl-acyl-carrierprotein- + Tetradecenoyl-ACP => CO2 + ACP + 3-oxo-cis-palm-9-eoyl-[acyl-carrier protein] in the cytosol. 3-oxoacyl-[acyl-carrier-protein] synthase (n-C16:1) (EC 2.3.1.179, 2.3.1.41), encoded by LR134375_1_1189.
- H+ + NADPH + 3-oxo-cis-palm-9-eoyl-[acyl-carrier protein] <=> NADP + (R)-3-hydroxy-cis-palm-9-eoyl-[acyl-carrier protein] in the cytosol. 3-oxoacyl-[acyl-carrier-protein] reductase (n-C16:1) (EC 1.1.1.100), encoded by LR134375_1_1192.
- (R)-3-hydroxy-cis-palm-9-eoyl-[acyl-carrier protein] => H2O + trans-3-cis-9-palmitoleoyl-[acyl-carrier protein] in the cytosol. 3-hydroxyacyl-[acyl-carrier-protein] dehydratase (n-C16:1) (EC 4.2.1.59), no gene assigned.
- H+ + NADH + trans-3-cis-9-palmitoleoyl-[acyl-carrier protein] <=> NAD + Hexadecenoyl-ACP in the cytosol. enoyl-[acyl-carrier-protein] reductase (NADH) (n-C16:1) (EC 1.3.1.9), encoded by LR134375_1_1194 or LR134375_1_1201.
- H+ + Malonyl-acyl-carrierprotein- + Hexadecenoyl-ACP => CO2 + ACP + 3-oxo-cis-vacc-11-enoyl-[acyl-carrier protein] in the cytosol. 3-oxoacyl-[acyl-carrier-protein] synthase (n-C18:1) (EC 2.3.1.179, 2.3.1.41), encoded by LR134375_1_1189.
- H+ + NADPH + 3-oxo-cis-vacc-11-enoyl-[acyl-carrier protein] <=> NADP + (R)-3-hydroxy-cis-vacc-11-enoyl-[acyl-carrier protein] in the cytosol. 3-oxoacyl-[acyl-carrier-protein] reductase (n-C18:1) (EC 1.1.1.100), encoded by LR134375_1_1192.
- (R)-3-hydroxy-cis-vacc-11-enoyl-[acyl-carrier protein] => H2O + trans-3-cis-11-vacceoyl-[acyl-carrier protein] in the cytosol. 3-hydroxyacyl-[acyl-carrier-protein] dehydratase (n-C18:1) (EC 4.2.1.59), no gene assigned.
- H+ + NADH + trans-3-cis-11-vacceoyl-[acyl-carrier protein] <=> NAD + Octadecenoyl-ACP in the cytosol. enoyl-[acyl-carrier-protein] reductase (NADH) (n-C18:1) (EC 1.3.1.9), encoded by LR134375_1_1194 or LR134375_1_1201.
- H+ + Malonyl-acyl-carrierprotein- + Palmitoyl-ACP => CO2 + ACP + 3-Oxooctadecanoyl-[acyl-carrier protein] in the cytosol. 3-oxoacyl-[acyl-carrier-protein] synthase (n-C18:0) (EC 2.3.1.179, 2.3.1.41), encoded by LR134375_1_1189.
- H+ + NADPH + 3-Oxooctadecanoyl-[acyl-carrier protein] <=> NADP + R-3-Hydroxyoctadecanoyl-acyl-carrierprotein- in the cytosol. 3-oxoacyl-[acyl-carrier-protein] reductase (n-C18:0) (EC 1.1.1.100), encoded by LR134375_1_1192.
- R-3-Hydroxyoctadecanoyl-acyl-carrierprotein- => H2O + trans-octadec-2-enoyl-[acyl-carrier protein] in the cytosol. 3-hydroxyacyl-[acyl-carrier-protein] dehydratase (n-C18:0) (EC 4.2.1.59), no gene assigned.
- 12 H+ + 8 NADPH + 4 Malonyl-acyl-carrierprotein- + Iso-C6:0 ACP => 4 H2O + 4 CO2 + 8 NADP + 4 ACP + Iso-C14:0 ACP in the cytosol. b-ketoacyl synthetase (Iso-C14:0) (EC 2.3.1.179, 2.3.1.41), encoded by LR134375_1_1189.
- 12 H+ + 8 NADPH + 4 Malonyl-acyl-carrierprotein- + Iso-C7:0 ACP => 4 H2O + 4 CO2 + 8 NADP + 4 ACP + iso-C15:0 ACP in the cytosol. b-ketoacyl synthetase (Iso-C15:0) (EC 2.3.1.179, 2.3.1.41), encoded by LR134375_1_1189.
- 15 H+ + 10 NADPH + 5 Malonyl-acyl-carrierprotein- + Fatty Acid (n-C5:0 ACP) => 5 H2O + 5 CO2 + 10 NADP + 5 ACP + pentadecanoyl-ACP (n-C15:0ACP) in the cytosol. b-ketoacyl synthetase (C15:0) (EC 2.3.1.179, 2.3.1.41), encoded by LR134375_1_1189.
- 15 H+ + 10 NADPH + 5 Malonyl-acyl-carrierprotein- + Iso-C6:0 ACP => 5 H2O + 5 CO2 + 10 NADP + 5 ACP + Iso-C16:0 ACP in the cytosol. b-ketoacyl synthetase (Iso-C16:0) (EC 2.3.1.179, 2.3.1.41), encoded by LR134375_1_1189.
- 18 H+ + 12 NADPH + 6 Malonyl-acyl-carrierprotein- + Fatty Acid (n-C5:0 ACP) => 6 H2O + 6 CO2 + 12 NADP + 6 ACP + heptadecanoyl-ACP (n-C17:0ACP) in the cytosol. b-ketoacyl synthetase (C17:0) (EC 2.3.1.179, 2.3.1.41), encoded by LR134375_1_1189.
- (R)-3-Hydroxybutanoyl-[acyl-carrier protein] => H2O + But-2-enoyl-[acyl-carrier protein] in the cytosol. (3R)-3-Hydroxybutanoyl-[acyl-carrier-protein] hydro-lyase (EC 4.2.1.59), no gene assigned.
- H+ + NADH + But-2-enoyl-[acyl-carrier protein] => NAD + Butyryl-ACP in the cytosol. Butyryl-[acyl-carrier protein]:malonyl-CoA C-acyltransferase(decarboxylating, oxoacyl- and enoyl-reducing) (EC 1.3.1.9), encoded by LR134375_1_1194 or LR134375_1_1201.
- (R)-3-Hydroxyacyl-[acyl-carrier protein] <=> H2O + But-2-enoyl-[acyl-carrier protein] in the cytosol. 3-hydroxyacyl-[acyl-carrier-protein] dehydratase (n-C4:0) (EC 4.2.1.59), no gene assigned.
- D-3-Hydroxyhexanoyl-[acp] <=> H2O + (2E)-Hexenoyl-[acp] in the cytosol. (3R)-3-Hydroxybutanoyl-[acyl-carrier-protein] hydro-lyase (EC 4.2.1.59), no gene assigned.
- H+ + NADH + (2E)-Hexenoyl-[acp] => NAD + Hexanoyl-ACP in the cytosol. Hexanoyl-[acyl-carrier protein]:malonyl-CoA C-acyltransferase(decarboxylating, oxoacyl- and enoyl-reducing) (EC 1.3.1.9), encoded by LR134375_1_1194 or LR134375_1_1201.
- R-3-hydroxypalmitoyl-acyl-carrierprotein- <=> H2O + (2E)-Hexadecenoyl-[acp] in the cytosol. (3R)-3-Hydroxypalmitoyl-[acyl-carrier-protein] hydro-lyase (EC 4.2.1.59), no gene assigned.
- H+ + NADH + (2E)-Hexadecenoyl-[acp] => NAD + hexadecanoyl-acp in the cytosol. Hexadecanoyl-[acyl-carrier protein]:malonyl-CoA C-acyltransferase(decarboxylating, oxoacyl- and enoyl-reducing) (EC 1.3.1.9), encoded by LR134375_1_1194 or LR134375_1_1201.
- H+ + NADH + (2E)-Hexadecenoyl-[acp] => NAD + Palmitoyl-ACP in the cytosol. trans hexadecenoyl-[acp] reductase (EC 1.3.1.9), encoded by LR134375_1_1194 or LR134375_1_1201.
- (R)-3-Hydroxyoctanoyl-[acyl-carrier protein] => H2O + (2E)-Octenoyl-[acp] in the cytosol. (3R)-3-Hydroxybutanoyl-[acyl-carrier-protein] hydro-lyase (EC 4.2.1.59), no gene assigned.
- H+ + NADH + (2E)-Octenoyl-[acp] => NAD + Octanoyl-ACP in the cytosol. Octanoyl-[acyl-carrier protein]:malonyl-CoA C-acyltransferase(decarboxylating, oxoacyl- and enoyl-reducing) (EC 1.3.1.9), encoded by LR134375_1_1194 or LR134375_1_1201.
- HMA <=> H2O + (2E)-Tetradecenoyl-[acp] in the cytosol. (3R)-3-Hydroxypalmitoyl-[acyl-carrier-protein] hydro-lyase (EC 4.2.1.59), no gene assigned.
- H+ + NADH + (2E)-Tetradecenoyl-[acp] => NAD + Myristoyl-ACP in the cytosol. Tetradecanoyl-[acyl-carrier protein]:malonyl-CoA C-acyltransferase(decarboxylating, oxoacyl- and enoyl-reducing) (EC 1.3.1.9), encoded by LR134375_1_1194 or LR134375_1_1201.
- H+ + NADPH + 4-methyl-3-oxo-hexanoyl-ACP <=> NADP + 4-methyl-3-hydroxy-hexanoyl-ACP in the cytosol. 4-methyl-3-oxo-hexanoyl-ACP:NADP+ oxidoreductase (EC 1.1.1.100), encoded by LR134375_1_1192.
- H+ + NADPH + 6-methyl-3-oxo-octanoyl-ACP <=> NADP + 6-methyl-3-hydroxy-octanoyl-ACP in the cytosol. 6-methyl-3-oxo-octanoyl-ACP:NADP+ oxidoreductase (EC 1.1.1.100), encoded by LR134375_1_1192.
- H+ + NADPH + 8-methyl-3-oxo-decanoyl-ACP <=> NADP + 8-methyl-3-hydroxy-decanoyl-ACP in the cytosol. 8-methyl-3-oxo-decanoyl-ACP:NADP+ oxidoreductase (EC 1.1.1.100), encoded by LR134375_1_1192.
- H+ + NADPH + 10-methyl-3-oxo-dodecanoyl-ACP <=> NADP + 10-methyl-3-hydroxy-dodecanoyl-ACP in the cytosol. 10-methyl-3-oxo-dodecanoyl-ACP:NADP+ oxidoreductase (EC 1.1.1.100), encoded by LR134375_1_1192.
- H+ + NADPH + 12-methyl-3-oxo-tetra-decanoyl-ACP <=> NADP + 12-methyl-3-hydroxy-tetra-decanoyl-ACP in the cytosol. 12-methyl-3-oxo-tetra-decanoyl-ACP:NADP+ oxidoreductase (EC 1.1.1.100), encoded by LR134375_1_1192.
- H+ + NADPH + 14-methyl-3-oxo-hexa-decanoyl-ACP <=> NADP + 14-methyl-3-hydroxy-hexa-decanoyl-ACP in the cytosol. 14-methyl-3-oxo-hexa-decanoyl-ACP:NADP+ oxidoreductase (EC 1.1.1.100), encoded by LR134375_1_1192.
- H+ + NADPH + 5-methyl-3-oxo-hexanoyl-ACP <=> NADP + 5-methyl-3-hydroxy-hexanoyl-ACP in the cytosol. 5-methyl-3-oxo-hexanoyl-ACP:NADP+ oxidoreductase (EC 1.1.1.100), encoded by LR134375_1_1192.
- H+ + NADPH + 7-methyl-3-oxo-octanoyl-ACP <=> NADP + 7-methyl-3-hydroxy-octanoyl-ACP in the cytosol. 7-methyl-3-oxo-octanoyl-ACP:NADP+ oxidoreductase (EC 1.1.1.100), encoded by LR134375_1_1192.
- H+ + NADPH + 9-methyl-3-oxo-decanoyl-ACP <=> NADP + 9-methyl-3-hydroxy-decanoyl-ACP in the cytosol. 9-methyl-3-oxo-decanoyl-ACP:NADP+ oxidoreductase (EC 1.1.1.100), encoded by LR134375_1_1192.
- H+ + NADPH + 11-methyl-3-oxo-dodecanoyl-ACP <=> NADP + 11-methyl-3-hydroxy-dodecanoyl-ACP in the cytosol. 11-methyl-3-oxo-dodecanoyl-ACP:NADP+ oxidoreductase (EC 1.1.1.100), encoded by LR134375_1_1192.
- H+ + NADPH + 13-methyl-3-oxo-tetra-decanoyl-ACP <=> NADP + 13-methyl-3-hydroxy-tetra-decanoyl-ACP in the cytosol. 13-methyl-3-oxo-tetra-decanoyl-ACP:NADP+ oxidoreductase (EC 1.1.1.100), encoded by LR134375_1_1192.
- H+ + NADPH + 15-methyl-3-oxo-hexa-decanoyl-ACP <=> NADP + 15-methyl-3-hydroxy-hexa-decanoyl-ACP in the cytosol. 15-methyl-3-oxo-hexa-decanoyl-ACP:NADP+ oxidoreductase (EC 1.1.1.100), encoded by LR134375_1_1192.
- H+ + NADPH + 4-methyl-3-oxo-pentanoyl-ACP <=> NADP + 4-methyl-3-hydroxy-pentanoyl-ACP in the cytosol. 4-methyl-3-oxo-pentanoyl-ACP:NADP+ oxidoreductase (EC 1.1.1.100), encoded by LR134375_1_1192.
- H+ + NADPH + 6-methyl-3-oxo-heptanoyl-ACP <=> NADP + 6-methyl-3-hydroxy-heptanoyl-ACP in the cytosol. 6-methyl-3-oxo-heptanoyl-ACP:NADP+ oxidoreductase (EC 1.1.1.100), encoded by LR134375_1_1192.
- H+ + NADPH + 8-methyl-3-oxo-nonanoyl-ACP <=> NADP + 8-methyl-3-hydroxy-nonanoyl-ACP in the cytosol. 8-methyl-3-oxo-nonanoyl-ACP:NADP+ oxidoreductase (EC 1.1.1.100), encoded by LR134375_1_1192.
- H+ + NADPH + 10-methyl-3-oxo-undecanoyl-ACP <=> NADP + 10-methyl-3-hydroxy-undecanoyl-ACP in the cytosol. 10-methyl-3-oxo-undecanoyl-ACP:NADP+ oxidoreductase (EC 1.1.1.100), encoded by LR134375_1_1192.
- H+ + NADPH + 12-methyl-3-oxo-tridecanoyl-ACP <=> NADP + 12-methyl-3-hydroxy-tridecanoyl-ACP in the cytosol. 12-methyl-3-oxo-tridecanoyl-ACP:NADP+ oxidoreductase (EC 1.1.1.100), encoded by LR134375_1_1192.
- H+ + NADPH + 14-methyl-3-oxo-pentadecanoyl-ACP <=> NADP + 14-methyl-3-hydroxy-pentadecanoyl-ACP in the cytosol. 14-methyl-3-oxo-pentadecanoyl-ACP:NADP+ oxidoreductase (EC 1.1.1.100), encoded by LR134375_1_1192.
- H+ + NADPH + 3-Oxooctodecanoyl-ACP <=> NADP + 3-Hydroxyoctodecanoyl-ACP in the cytosol. 3-Hydroxyoctodecanoyl-ACP:NADP+ oxidoreductase (EC 1.1.1.100), encoded by LR134375_1_1192.
- H+ + NADH + trans-2,3-Dehydroacyl-[acyl-carrier protein] => NAD + Acyl-[acyl-carrier protein] in the cytosol. acyl-[acyl-carrier-protein]:NAD+ oxidoreductase (EC 1.3.1.9), encoded by LR134375_1_1194 or LR134375_1_1201.
- S-Adenosyl-L-methionine + Phospholipid olefinic fatty acid => H+ + S-Adenosyl-homocysteine + Phospholipid cyclopropane fatty acid in the cytosol. S-Adenosyl-L-methionine:unsaturated-phospholipid methyltransferase (cyclizing) (EC 2.1.1.79), encoded by LR134375_1_304.
- R-3-hydroxypalmitoyl-acyl-carrierprotein- <=> H2O + 2-Hexadecenoyl-[acyl-carrier protein] in the cytosol. (3R)-3-Hydroxypalmitoyl-[acyl-carrier protein] hydro-lyase (EC 4.2.1.59), no gene assigned.
- H+ + NADH + (2E)-Octadecenoyl-[acp] => NAD + Stearoyl-[acyl-carrier protein] in the cytosol. rxn07579 (EC 1.3.1.9), encoded by LR134375_1_1194 or LR134375_1_1201.
- 2 S-Adenosyl-L-methionine + phosphatidylethanolamine dihexadec-9enoyl => 3 H+ + 2 S-Adenosyl-homocysteine + cyclopropane phosphatidylethanolamine dihexadec-9,10-cyclo-anoyl in the cytosol. cyclopropane fatty acid synthase (Phosphatidylethanolamine, n-C16:0) (EC 2.1.1.79), encoded by LR134375_1_304.
- 2 S-Adenosyl-L-methionine + Phosphatidylglycerol dihexadec-9-enoyl => 2 H+ + 2 S-Adenosyl-homocysteine + cyclopropane phosphatidylglycerol dihexadec-9,10-cyclo-anoyl in the cytosol. cyclopropane fatty acid synthase (Phosphatidylglycerol, n-C16:0) (EC 2.1.1.79), encoded by LR134375_1_304.
- 2 S-Adenosyl-L-methionine + phosphatidylethanolamine dioctadec-11-enoyl => 3 H+ + 2 S-Adenosyl-homocysteine + cyclopropane phosphatidylethanolamine dioctadec-11,12-cyclo-anoyl in the cytosol. cyclopropane fatty acid synthase (Phosphatidylethanolamine, n-C18:0) (EC 2.1.1.79), encoded by LR134375_1_304.
- 2 S-Adenosyl-L-methionine + Phosphatidylglycerol dioctadec-11-enoyl => 2 H+ + 2 S-Adenosyl-homocysteine + cyclopropane phosphatidylglycerol dioctadec-11,12-cyclo-anoyl in the cytosol. cyclopropane fatty acid synthase (Phosphatidylglycerol, n-C18:0) (EC 2.1.1.79), encoded by LR134375_1_304.
- 4 H+ + ATP + H2CO3 + Butyryl-CoA => Phosphate + ADP + Ethylmalonyl-CoA in the cytosol. butanoyl-CoA:carbon-dioxide ligase (ADP-forming) (EC 6.4.1.3), encoded by LR134375_1_603.